1382923.3 (emmamglass/PATHGENN): Glycerophospholipid metabolism
Organism: Helicobacter pylori oki154
15 reactions and 10 genes.
The model file names no subsystems; reactions are grouped by the subsystem or pathway that their identifiers have in BiGG, VMH, KEGG or MetaCyc, so a group may be only a fragment of its pathway.
Identifiers like lbj:LBJ_1632 are KEGG genes, often of other species, which seem to stand in for this genome's matching genes.

reaction | equation | compartment | EC | gene rule | PMID
rxn06090_c: Phsophatidyl-L-serine carboxy-lyase | ps_BS + H+ ⇌ Phosphatidylethanolamine + CO2 | cytosol | 4.1.1.65 | lbj:LBJ_1632 or hpye:HPOKI154_06865 | -
rxn06086_c: Phosphatidylethanolamine phosphatidohydrolase | H2O + Phosphatidylethanolamine ⇌ H+ + Aminoethanol + 1,2-diacyl-sn-glycerol 3-phosphate | cytosol | 3.1.4.4 | hmr:Hipma_0927 | -
rxn06041_c: CDPdiacylglycerol phosphatidylhydrolase | CDP-diacylglycerol + H2O ⇌ 1,2-diacyl-sn-glycerol 3-phosphate + CMP + 2 H+ | cytosol | 3.6.1.26 | hpye:HPOKI154_04440 | -
rxn05963_c: Phosphatidylcholine phosphatidohydrolase | Lecithin + H2O ⇌ Choline + H+ + 1,2-diacyl-sn-glycerol 3-phosphate | cytosol | 3.1.4.4 | hmr:Hipma_0927 | -
rxn06043_c: CTP:phosphatidate cytidyltransferase | CTP + 1,2-diacyl-sn-glycerol 3-phosphate ⇌ PPi + CDP-diacylglycerol | cytosol | 2.7.7.41 | hpye:HPOKI154_01175 | -
rxn06045_c: CDPdiacylglycerol:sn-glycerol-3-phosphate 3-phosphatidyltransferase | Glycerol-3-phosphate + CDP-diacylglycerol ⇌ CMP + H+ + Phosphatidylglycerophosphate | cytosol | 2.7.8.5 | hpye:HPOKI154_02265 | -
rxn06080_c: Phosphatidylglycerophosphate phosphohydrolase | Phosphatidylglycerophosphate + H2O ⇌ Phosphate + Phosphatidylglycerol | cytosol | 3.1.3.27 | hpye:HPOKI154_03740 | -
rxn07267_c: cardiolipin synthase | 2 Phosphatidylglycerol ⇌ Glycerol + Cardiolipin | cytosol | 2.7.8.- | acit:HPK19_19135 | -
rxn06088_c: Phosphatidylethanolamine 2-acylhydrolase | H2O + Phosphatidylethanolamine ⇌ L-2-Lysophosphatidylethanolamine + Carboxylic acid + H+ | cytosol | 3.1.1.4 | hpye:HPOKI154_02720 | -
rxn06562_c: Phosphatidylserine 1-acylhydrolase | H2O + ps_BS ⇌ 2-Acyl-sn-glycero-3-phosphoserine + Carboxylic acid + H+ | cytosol | 3.1.1.32 | hpye:HPOKI154_02720 | -
rxn06089_c: Phosphatidylethanolamine 1-acylhydrolase | H2O + Phosphatidylethanolamine ⇌ L-1-Lysophosphatidylethanolamine + Carboxylic acid + H+ | cytosol | 3.1.1.32 | hpye:HPOKI154_02720 | -
rxn37873_c: 1.1.1.8-RXN | Glycerol-3-phosphate + NAD ⇌ NADH + H+ + Glycerone-phosphate | cytosol | 1.1.1.8, 1.1.1.94 | hpye:HPOKI154_04900 | -
rxn31786_c: Glycerol-3-Phosphate Dehydrogenase (Nad(P)+)-(Nadp) | NADP + Glycerol-3-phosphate ⇌ NADPH + H+ + Glycerone-phosphate | cytosol | 1.1.1.94 | hpye:HPOKI154_04900 | -
rxn15169_c: Phosphatidylcholine 2-acylhydrolase | H2O + Lecithin ⇌ 2-Lysolecithin + Fatty acid + H+ | cytosol | 3.1.1.4 | hpye:HPOKI154_02720 | -
rxn15170_c: Phosphatidylcholine 1-acylhydrolase | H2O + Lecithin ⇌ 3-Lysolecithin + H+ + Fatty acid | cytosol | 3.1.1.32 | hpye:HPOKI154_02720 | -